# Cardiolipin Biosynthesis CL(12:0/a-15:0/i-19:0/a-25:0) (SMP0192355)

Organism: Homo sapiens
Category: Metabolite Pathway / Metabolic

## Reactions among these elements
1. Dihydroxyacetone phosphate + NADH => Glycerol 3-phosphate + NAD; catalysed by Glycerol-3-phosphate dehydrogenase [NAD(+)], cytoplasmic (GPD1)
2. Lauroyl-CoA + Glycerol 3-phosphate => Coenzyme A + LysoPA(12:0/0:0); catalysed by Glycerol-3-phosphate acyltransferase (GPAM), glycerol-3-phosphate acyltransferase

## Proteins
Glycerol-3-phosphate dehydrogenase [NAD(+)], cytoplasmic (GPD1, P21695); 1-Acyl-sn-glycerol-3-phosphate acyltransferase epsilon (AGPAT5, Q9NUQ2); Phosphatidate cytidylyltransferase 2 (CDS2, O95674); CDP-diacylglycerol--glycerol-3-phosphate 3-phosphatidyltransferase, mitochondrial (PGS1, Q32NB8); Phosphatidylglycerophosphatase and protein-tyrosine phosphatase 1 (PTPMT1, Q8WUK0); Cardiolipin synthase (CRLS1, Q9UJA2); Glycerol-3-phosphate acyltransferase

## Genes in the diagram
GPAM

## Metabolites
Anteisopentadecanoyl-CoA; CDP-DG(i-19:0/a-25:0); Coenzyme A; Cytidine monophosphate; Cytidine triphosphate; Dihydroxyacetone phosphate; Glycerol 3-phosphate; Hydrogen Ion; Lauroyl-CoA; LysoPA(12:0/0:0); NAD; NADH; PG(16:0/16:0); Phosphate; Pyrophosphate; Water

## Summary
Cardiolipin (CL) is an important component of the inner mitochondrial membrane where it constitutes about 20% of the total lipid composition. It is essential for the optimal function of numerous enzymes that are involved in mitochondrial energy metabolism (Wikipedia). Cardiolipin biosynthesis occurs mainly in the mitochondria, but there also exists an alternative synthesis route for CDP-diacylglycerol that takes place in the endoplasmic reticulum. This second route may supplement this pathway. All membrane-localized enzymes are coloured dark green in the image. First, dihydroxyacetone phosphate (or glycerone phosphate) from glycolysis is used by the cytosolic enzyme glycerol-3-phosphate dehydrogenase [NAD(+)] to synthesize sn-glycerol 3-phosphate. Second, the mitochondrial outer membrane enzyme glycerol-3-phosphate acyltransferase esterifies an acyl-group to the sn-1 position of sn-glycerol 3-phosphate to form 1-acyl-sn-glycerol 3-phosphate (lysophosphatidic acid or LPA). Third, the enzyme 1-acyl-sn-glycerol-3-phosphate acyltransferase converts LPA into phosphatidic acid (PA or 1,2-diacyl-sn-glycerol 3-phosphate) by esterifying an acyl-group to the sn-2 position of the glycerol backbone. PA is then transferred to the inner mitochondrial membrane to continue cardiolipin synthesis. Fourth, magnesium-dependent phosphatidate cytidylyltransferase catalyzes the conversion of PA into CDP-diacylglycerol. Fifth, CDP-diacylglycerol--glycerol-3-phosphate 3-phosphatidyltransferase synthesizes phosphatidylglycerophosphate (PGP). Sixth, phosphatidylglycerophosphatase and protein-tyrosine phosphatase dephosphorylates PGP to form phosphatidylglycerol (PG). Last, cardiolipin synthase catalyzes the synthesis of cardiolipin by transferring a phosphatidyl group from a second CDP-diacylglycerol to PG. It requires a divalent metal cation cofactor.

## References
PMID 16678169, PMID 21173190, PMID 22409430, PMID 18238778, PMID 16460752, PMID 24549054, PMID 7772607, PMID 14702039, PMID 17974005